Cardiolipin Biosynthesis CL(a-13:0/a-25:0/a-13:0/i-22:0) (SMP0044968, PW045872)

Organism: Homo sapiens
Category: Disease

Description
Cardiolipin (CL) is an important component of the inner mitochondrial membrane where it constitutes about 20% of the total lipid composition. It is essential for the optimal function of numerous enzymes that are involved in mitochondrial energy metabolism. (Wikipedia) Cardiolipin biosynthesis occurs mainly in the mitochondria, but there also exists an alternative synthesis route for CDP-diacylglycerol that takes place in the endoplasmic reticulum. This second route may supplement this pathway. All membrane-localized enzymes are coloured dark green in the image. First, dihydroxyacetone phosphate (or glycerone phosphate) from glycolysis is used by the cytosolic enzyme glycerol-3-phosphate dehydrogenase [NAD(+)] to synthesize sn-glycerol 3-phosphate. Second, the mitochondrial outer membrane enzyme glycerol-3-phosphate acyltransferase esterifies an acyl-group to the sn-1 position of sn-glycerol 3-phosphate to form 1-acyl-sn-glycerol 3-phosphate (lysophosphatidic acid or LPA). Third, the enzyme 1-acyl-sn-glycerol-3-phosphate acyltransferase converts LPA into phosphatidic acid (PA or 1,2-diacyl-sn-glycerol 3-phosphate) by esterifying an acyl-group to the sn-2 position of the glycerol backbone. PA is then transferred to the inner mitochondrial membrane to continue cardiolipin synthesis. Fourth, magnesium-dependent phosphatidate cytidylyltransferase catalyzes the conversion of PA into CDP-diacylglycerol. Fifth, CDP-diacylglycerol--glycerol-3-phosphate 3-phosphatidyltransferase synthesizes phosphatidylglycerophosphate (PGP). Sixth, phosphatidylglycerophosphatase and protein-tyrosine phosphatase dephosphorylates PGP to form phosphatidylglycerol (PG). Last, cardiolipin synthase catalyzes the synthesis of cardiolipin by transferring a phosphatidyl group from a second CDP-diacylglycerol to PG. It requires a divalent metal cation cofactor. Newly synthesized cardiolipins undergo remodeling, a process carried out by the enzyme tafazzin. A mutated tafazzin gene disrupts this post-synthetic remodeling and causes Barth syndrome (BTHS), an X-linked human disease (PMID: 16973164). BTHS patients seem to lack acyl specificity and consequently, many potential cardiolipin species can exist (PMID: 16226238).

Proteins
Phosphatidate cytidylyltransferase 2 (CDS2, O95674); Cardiolipin synthase (CRLS1, Q9UJA2); CDP-diacylglycerol--glycerol-3-phosphate 3-phosphatidyltransferase, mitochondrial (PGS1, Q32NB8); Glycerol-3-phosphate acyltransferase 1, mitochondrial (GPAM, Q9HCL2); Glycerol-3-phosphate dehydrogenase [NAD(+)], cytoplasmic (GPD1, P21695); Phosphatidylglycerophosphatase and protein-tyrosine phosphatase 1 (PTPMT1, Q8WUK0); 1-acyl-sn-glycerol-3-phosphate acyltransferase epsilon (AGPAT5, Q9NUQ2)

Metabolites
Anteisopentacosanoyl-CoA; Anteisotridecanoyl-CoA; CDP-DG(a-13:0/a-25:0); CDP-DG(a-13:0/i-22:0); CL(a-13:0/a-25:0/a-13:0/i-22:0); Coenzyme A; Cytidine monophosphate; Cytidine triphosphate; Dihydroxyacetone phosphate; Glycerol 3-phosphate; Hydrogen Ion; LPA(a-13:0/0:0); NAD; NADH; PA(a-13:0/a-25:0); PG(a-13:0/a-25:0); PGP(a-13:0/a-25:0); Phosphate; Pyrophosphate; Water

Reactions and transport
1. NADH + Dihydroxyacetone phosphate + Hydrogen Ion => NAD + Glycerol 3-phosphate; enzyme: Glycerol-3-phosphate dehydrogenase [NAD(+)], cytoplasmic (GPD1)
2. Anteisotridecanoyl-CoA + Glycerol 3-phosphate => Coenzyme A + LPA(a-13:0/0:0); enzyme: Glycerol-3-phosphate acyltransferase 1, mitochondrial (GPAM)
3. Anteisopentacosanoyl-CoA + LPA(a-13:0/0:0) => Coenzyme A + PA(a-13:0/a-25:0); enzyme: 1-acyl-sn-glycerol-3-phosphate acyltransferase epsilon (AGPAT5)
4. Cytidine triphosphate + PA(a-13:0/a-25:0) => CDP-DG(a-13:0/a-25:0) + Pyrophosphate; enzyme: Phosphatidate cytidylyltransferase 2 (CDS2); EC 2.7.7.41
5. CDP-DG(a-13:0/a-25:0) + Glycerol 3-phosphate => PGP(a-13:0/a-25:0) + Cytidine monophosphate; enzyme: CDP-diacylglycerol--glycerol-3-phosphate 3-phosphatidyltransferase, mitochondrial (PGS1); EC 2.7.8.5
6. PGP(a-13:0/a-25:0) + Water => PG(a-13:0/a-25:0) + Phosphate; enzyme: Phosphatidylglycerophosphatase and protein-tyrosine phosphatase 1 (PTPMT1)
7. CDP-DG(a-13:0/i-22:0) + PG(a-13:0/a-25:0) => Cytidine monophosphate + CL(a-13:0/a-25:0/a-13:0/i-22:0); enzyme: Cardiolipin synthase (CRLS1)

Linked pathways
Glycolysis via Dihydroxyacetone phosphate

References
PMID 16678169, PMID 21173190, PMID 22409430, PMID 18238778, PMID 16460752, PMID 24549054, PMID 7772607, PMID 14702039, PMID 17974005